R_gnavus (DriesClose/Validation-PaRMMoSaHN): all-trans-farnesol biosynthesis
Organism: an organism or community that the file does not name
4 reactions and 1 gene.

- Isopentenyldiphosphate ⇌ DMAPP in the cytosol. Isopentenyl-diphosphate delta3-delta2-isomerase (EC 5.3.3.2), no gene assigned. KEGG R01123; MetaNetX MNXR100796.
- Isopentenyldiphosphate + DMAPP ⇌ PPi + H+ + Geranyldiphosphate in the cytosol. Dimethylallyl-diphosphate:isopentenyl-diphosphate (EC 2.5.1.1), encoded by BPNJPA_06710. KEGG R01658; MetaNetX MNXR97512.
- Isopentenyldiphosphate + Geranyldiphosphate → PPi + H+ + Farnesyldiphosphate in the cytosol. Geranyl-diphosphate:isopentenyl-diphosphate geranyltrans-transferase (EC 2.5.1.10), encoded by BPNJPA_06710. KEGG R02003; MetaNetX MNXR99634.
- Isopentenyl phosphate ⇌ DMAP in the cytosol. Isopentenyl phosphate isomerase (EC 5.3.3.2), no gene assigned.